A KEGG organism pathway
Organism: Chlamydia pneumoniae AR39 (Prokaryotes > Bacteria > Chlamydiota > Chlamydia)
Derived from the reference map by orthology, which does not show that the pathway is active here.

Reaction sequence 1:
1) ADP => dADP. dADP + Thioredoxin disulfide + H2O <=> Thioredoxin + ADP (R02017, EC 1.17.4.1). Catalysed by ribonucleoside-diphosphate reductase alpha chain: CP_0872; ribonucleoside-diphosphate reductase beta chain: CP_0871.
2) dADP <=> dATP. ATP + dADP <=> ADP + dATP (R01137, EC 2.7.4.6). Catalysed by nucleoside-diphosphate kinase: CP_0128.
3) New starting compound: GDP => dGDP. dGDP + Thioredoxin disulfide + H2O <=> GDP + Thioredoxin (R02019, EC 1.17.4.1). Catalysed by ribonucleoside-diphosphate reductase alpha chain: CP_0872; ribonucleoside-diphosphate reductase beta chain: CP_0871.
4) dGDP <=> dGTP. ATP + dGDP <=> ADP + dGTP (R01857, EC 2.7.4.6). Catalysed by nucleoside-diphosphate kinase: CP_0128.
5) New starting compound: CDP => dCDP. dCDP + Thioredoxin disulfide + H2O <=> Thioredoxin + CDP (R02024, EC 1.17.4.1). Catalysed by ribonucleoside-diphosphate reductase alpha chain: CP_0872; ribonucleoside-diphosphate reductase beta chain: CP_0871.
6) dCDP <=> dCTP. ATP + dCDP <=> ADP + dCTP (R02326, EC 2.7.4.6). Catalysed by nucleoside-diphosphate kinase: CP_0128.
7) New starting compound: UDP <=> dUDP. dUDP + Thioredoxin disulfide + H2O <=> Thioredoxin + UDP (R02018, EC 1.17.4.1). Catalysed by ribonucleoside-diphosphate reductase alpha chain: CP_0872; ribonucleoside-diphosphate reductase beta chain: CP_0871.
8) dUDP <=> dUTP. ATP + dUDP <=> ADP + dUTP (R02331, EC 2.7.4.6). Catalysed by nucleoside-diphosphate kinase: CP_0128.

Reaction sequence 2:
1) UMP <=> UDP. ATP + UMP <=> ADP + UDP (R00158, EC 2.7.4.22). Catalysed by uridylate kinase: CP_0048.
2) UDP <=> UTP. ATP + UDP <=> ADP + UTP (R00156, EC 2.7.4.6). Catalysed by nucleoside-diphosphate kinase: CP_0128.
3) UTP => CTP. ATP + UTP + Ammonia <=> ADP + Orthophosphate + CTP (R00571, EC 6.3.4.2). Catalysed by CTP synthase: CP_0526. Alternatively: ATP + UTP + L-Glutamine + H2O <=> ADP + Orthophosphate + CTP + L-Glutamate (R00573, EC 6.3.4.2). Catalysed by CTP synthase: CP_0526.
4) CTP <=> CDP. ATP + CDP <=> ADP + CTP (R00570, EC 2.7.4.6). Catalysed by nucleoside-diphosphate kinase: CP_0128.

Reaction sequence 3 (genes listed for only part of it):
1) UDP <=> dUDP. Reaction R02018 (CP_0872, CP_0871), as in step 7 of reaction sequence 1.
2) dUDP <=> dUTP. Reaction R02331 (CP_0128), as in step 8 of reaction sequence 1.
3) dUTP => dUMP. dUTP + H2O <=> dUMP + Diphosphate (R02100, EC 3.6.1.23). Catalysed by dUTP diphosphatase: CP_0716.
4) dUMP => dTMP. Reaction R02101 or R06613. No gene is listed for this step.
5) dTMP => dTDP. ATP + dTMP <=> ADP + dTDP (R02094, EC 2.7.4.9). Catalysed by dTMP kinase: CP_0486.
6) dTDP <=> dTTP. ATP + dTDP <=> ADP + dTTP (R02093, EC 2.7.4.6). Catalysed by nucleoside-diphosphate kinase: CP_0128.

Reaction sequence 4 (genes listed for only part of it):
1) IMP => Xanthosine 5'-phosphate. Reaction R01130. No gene is listed for this step.
2) Xanthosine 5'-phosphate => GMP. ATP + Xanthosine 5'-phosphate + Ammonia <=> AMP + Diphosphate + GMP (R01230, EC 6.3.5.2). Catalysed by GMP synthase (glutamine-hydrolysing): CP_0599. Alternatively: ATP + Xanthosine 5'-phosphate + L-Glutamine + H2O <=> AMP + Diphosphate + GMP + L-Glutamate (R01231, EC 6.3.5.2). Catalysed by GMP synthase (glutamine-hydrolysing): CP_0599.
3) GMP <=> GDP. ATP + GMP <=> ADP + GDP (R00332, EC 2.7.4.8). Catalysed by guanylate kinase: CP_0653.
4) GDP <=> GTP. ATP + GDP <=> ADP + GTP (R00330, EC 2.7.4.6). Catalysed by nucleoside-diphosphate kinase: CP_0128.

Reaction sequence 5 (genes listed for only part of it):
1) AMP => IMP. Reaction R00181. No gene is listed for this step.
2) IMP => Inosine. IMP + H2O <=> Inosine + Orthophosphate (R01126, EC 3.1.3.5). Catalysed by 5'/3'-nucleotidase: CP_0499.
3) From the substrate of step 1: AMP => Adenosine. AMP + H2O <=> Adenosine + Orthophosphate (R00183, EC 3.1.3.5). Catalysed by 5'/3'-nucleotidase: CP_0499.
4) Adenosine => Inosine. Adenosine + H2O <=> Inosine + Ammonia (R01560, EC 3.5.4.4). Catalysed by purine-nucleoside/S-methyl-5'-thioadenosine phosphorylase / adenosine deaminase: CP_0382.
5) Inosine <=> Hypoxanthine. Inosine + Orthophosphate <=> Hypoxanthine + alpha-D-Ribose 1-phosphate (R01863, EC 2.4.2.1). Catalysed by purine-nucleoside/S-methyl-5'-thioadenosine phosphorylase / adenosine deaminase: CP_0382.
6) Hypoxanthine => Xanthine. Reaction R01768 or R01769. No gene is listed for this step.
7) Xanthine => Urate. Reaction R02103 or R02107. No gene is listed for this step.

Reaction sequence 6 (genes listed for only part of it):
1) IMP => N6-(1,2-Dicarboxyethyl)-AMP. Reaction R01135. No gene is listed for this step.
2) N6-(1,2-Dicarboxyethyl)-AMP => AMP. Reaction R01083. No gene is listed for this step.
3) AMP <=> ADP. ATP + AMP <=> 2 ADP (R00127, EC 2.7.4.3). Catalysed by adenylate kinase: CP_0518.
4) ADP <=> ATP. ATP + NDP <=> ADP + Nucleoside triphosphate (R00331, EC 2.7.4.6). Catalysed by nucleoside-diphosphate kinase: CP_0128.

Reaction sequence 7 (genes listed for only part of it):
1) GMP => Guanosine. GMP + H2O <=> Guanosine + Orthophosphate (R01227, EC 3.1.3.5). Catalysed by 5'/3'-nucleotidase: CP_0499.
2) Guanosine <=> Guanine. Guanosine + Orthophosphate <=> Guanine + alpha-D-Ribose 1-phosphate (R02147, EC 2.4.2.1). Catalysed by purine-nucleoside/S-methyl-5'-thioadenosine phosphorylase / adenosine deaminase: CP_0382.
3) Guanine => Xanthine. Reaction R01676. No gene is listed for this step.
4) Xanthine => Urate. Reaction R02103 or R02107. No gene is listed for this step.

Further reactions:
AMP => Adenine. AMP + H2O <=> Adenine + D-Ribose 5-phosphate (R00182, EC 3.2.2.4). Catalysed by AMP nucleosidase: CP_0972; pyrimidine/purine-5'-nucleotide nucleosidase: CP_0264.
dGMP => Deoxyguanosine. dGMP + H2O <=> Deoxyguanosine + Orthophosphate (R01968, EC 3.1.3.5). Catalysed by 5'/3'-nucleotidase: CP_0499.
dGMP <=> dGDP. ATP + dGMP <=> ADP + dGDP (R02090, EC 2.7.4.8). Catalysed by guanylate kinase: CP_0653.
CMP => Cytosine. CMP + H2O <=> Cytosine + D-Ribose 5-phosphate (R00510, EC 3.2.2.10). Catalysed by pyrimidine/purine-5'-nucleotide nucleosidase: CP_0264.
UMP => Uridine. UMP + H2O <=> Uridine + Orthophosphate (R00963, EC 3.1.3.5). Catalysed by 5'/3'-nucleotidase: CP_0499.
Uridine => UMP. ATP + Uridine <=> ADP + UMP (R00964, EC 2.7.1.48). Catalysed by uridine kinase: CP_0011.
UMP => Uracil. UMP + H2O <=> Uracil + D-Ribose 5-phosphate (R12955, EC 3.2.2.10). Catalysed by pyrimidine/purine-5'-nucleotide nucleosidase: CP_0264.
Uridine => UMP. GTP + Uridine <=> GDP + UMP (R00968, EC 2.7.1.48). Catalysed by uridine kinase: CP_0011.
CMP => Cytidine. CMP + H2O <=> Cytidine + Orthophosphate (R00511, EC 3.1.3.5). Catalysed by 5'/3'-nucleotidase: CP_0499.
Cytidine => CMP. ATP + Cytidine <=> ADP + CMP (R00513, EC 2.7.1.48). Catalysed by uridine kinase: CP_0011.
CMP <=> CDP. ATP + CMP <=> ADP + CDP (R00512, EC 2.7.4.25). Catalysed by CMP/dCMP kinase: CP_0181.
Cytidine => CMP. GTP + Cytidine <=> GDP + CMP (R00517, EC 2.7.1.48). Catalysed by uridine kinase: CP_0011.
dUMP => dUDP. ATP + dUMP <=> ADP + dUDP (R02098, EC 2.7.4.9). Catalysed by dTMP kinase: CP_0486.
dUMP => Deoxyuridine. dUMP + H2O <=> Deoxyuridine + Orthophosphate (R02102, EC 3.1.3.5). Catalysed by 5'/3'-nucleotidase: CP_0499.
dCMP => Deoxycytidine. dCMP + H2O <=> Deoxycytidine + Orthophosphate (R01664, EC 3.1.3.5). Catalysed by 5'/3'-nucleotidase: CP_0499.
dCMP <=> dCDP. ATP + dCMP <=> ADP + dCDP (R01665, EC 2.7.4.25). Catalysed by CMP/dCMP kinase: CP_0181.
dCTP => dUTP. dCTP + H2O <=> dUTP + Ammonia (R02325, EC 3.5.4.13). Catalysed by dCTP deaminase: CP_0363.
dTMP => Thymidine. dTMP + H2O <=> Thymidine + Orthophosphate (R01569, EC 3.1.3.5). Catalysed by 5'/3'-nucleotidase: CP_0499.
dTMP => Thymine. dTMP + H2O <=> Thymine + 2-Deoxy-D-ribose 1-phosphate (R12956, EC 3.2.2.10). Catalysed by pyrimidine/purine-5'-nucleotide nucleosidase: CP_0264.
dTTP => dTMP. dTTP + H2O <=> dTMP + Diphosphate (R11323, EC 3.6.1.-). Catalysed by nucleoside triphosphate pyrophosphatase: CP_0754.
Adenosine <=> Adenine. Adenosine + Orthophosphate <=> Adenine + alpha-D-Ribose 1-phosphate (R01561, EC 2.4.2.1). Catalysed by purine-nucleoside/S-methyl-5'-thioadenosine phosphorylase / adenosine deaminase: CP_0382.
Xanthosine 5'-phosphate => Xanthosine. Xanthosine 5'-phosphate + H2O <=> Xanthosine + Orthophosphate (R02719, EC 3.1.3.5). Catalysed by 5'/3'-nucleotidase: CP_0499.
UTP => UMP. UTP + H2O <=> UMP + Diphosphate (R00662, EC 3.6.1.-). Catalysed by nucleoside triphosphate pyrophosphatase: CP_0754.
CTP => CMP. CTP + H2O <=> CMP + Diphosphate (R00515, EC 3.6.1.-). Catalysed by nucleoside triphosphate pyrophosphatase: CP_0754.
XTP => Xanthosine 5'-phosphate. XTP + H2O <=> Xanthosine 5'-phosphate + Diphosphate (R02720, EC 3.6.1.66). Catalysed by XTP/dITP diphosphohydrolase: CP_1097.
dIDP <=> dITP. ATP + dIDP <=> ADP + dITP (R03530, EC 2.7.4.6). Catalysed by nucleoside-diphosphate kinase: CP_0128.
dITP => 2'-Deoxyinosine 5'-phosphate. dITP + H2O <=> 2'-Deoxyinosine 5'-phosphate + Diphosphate (R03531, EC 3.6.1.66). Catalysed by XTP/dITP diphosphohydrolase: CP_1097.
2'-Deoxyinosine 5'-phosphate => Deoxyinosine. 2'-Deoxyinosine 5'-phosphate + H2O <=> Deoxyinosine + Orthophosphate (R12958, EC 3.1.3.5). Catalysed by 5'/3'-nucleotidase: CP_0499.
IDP <=> ITP. ATP + IDP <=> ADP + ITP (R00722, EC 2.7.4.6). Catalysed by nucleoside-diphosphate kinase: CP_0128.
dAMP <=> dADP. ATP + dAMP <=> ADP + dADP (R01547, EC 2.7.4.3). Catalysed by adenylate kinase: CP_0518.
dAMP => Deoxyadenosine. dAMP + H2O <=> Deoxyadenosine + Orthophosphate (R02088, EC 3.1.3.5). Catalysed by 5'/3'-nucleotidase: CP_0499.

This pathway is Nucleotide metabolism - Chlamydia pneumoniae AR39.
KEGG pathway cpa01232
Class: Pathway map

Modules complete in this genome:
Pyrimidine ribonucleotide biosynthesis, UMP => UDP/UTP,CDP/CTP (M00052)
Deoxyribonucleotide biosynthesis, ADP/GDP/CDP/UDP => dATP/dGTP/dCTP/dUTP (M00053)
